CL_bin_30_pep (JianfengLiu1/Biohydrogen_GEMs_iMeta): Oxidative Phosphorylation
Organism: an organism or community that the file does not name
3 reactions and 2 genes.
The model file names no subsystems; reactions are grouped by the subsystem or pathway that their identifiers have in BiGG, VMH, KEGG or MetaCyc, so a group may be only a fragment of its pathway.

1. Calcium transport via ABC system (CA2abc), EC 3.6.3.8
   ATP [cytosol] + Calcium [extracellular space] + H2O [cytosol] -> ADP [cytosol] + Calcium [cytosol] + H+ [cytosol] + Phosphate [cytosol]
   Genes: CL_bin_30_GM001265
   Rhea 18105, 18106; MetaNetX MNXR96434

2. Cytochrome oxidase bd (ubiquinol-8: 2 protons) (periplasm) (CYTBDpp)
   2 H+ [cytosol] + 0.5 O2 [cytosol] + Ubiquinol-8 [cytosol] -> H2O [cytosol] + 2 H+ [periplasm] + Ubiquinone-8 [cytosol]
   MetaNetX MNXR97031

3. Thioredoxin reductase (NADPH) (TRDR), EC 1.6.4.5, 1.8.1.9
   H+ + Nicotinamide adenine dinucleotide phosphate - reduced + Oxidized thioredoxin -> Nicotinamide adenine dinucleotide phosphate + Reduced thioredoxin  (cytosol)
   Genes: CL_bin_30_GM000300
   KEGG R02016; MetaNetX MNXR104766

Genes: CL_bin_30_GM001265, CL_bin_30_GM000300